A KEGG organism pathway
Organism: Helicobacter pylori F16 (Prokaryotes > Bacteria > Campylobacterota > Helicobacter)
The steps and any description are KEGG's general ones. This genome's genes are matched to them by orthology.

[Reaction sequence 1]
(1) L-Proline => (S)-1-Pyrroline-5-carboxylate. L-Proline + Quinone <=> (S)-1-Pyrroline-5-carboxylate + Hydroquinone (R01253, EC 1.5.5.2). Catalysed by RHH-type transcriptional regulator, proline utilization regulon repressor / proline dehydrogenase / delta 1-pyrroline-5-carboxylate dehydrogenase: putA (HPF16_0061).
(2) (S)-1-Pyrroline-5-carboxylate <=> L-Glutamate 5-semialdehyde. L-Glutamate 5-semialdehyde <=> (S)-1-Pyrroline-5-carboxylate + H2O (R03314). Non-enzymatic.
(3) L-Glutamate 5-semialdehyde => L-Glutamate. L-Glutamate 5-semialdehyde + NADP+ + H2O <=> L-Glutamate + NADPH + H+ (R13148, EC 1.2.1.88). Catalysed by RHH-type transcriptional regulator, proline utilization regulon repressor / proline dehydrogenase / delta 1-pyrroline-5-carboxylate dehydrogenase: putA.

[Reaction sequence 2 (genes listed for only part of it)]
(1) L-Arginine => Agmatine. L-Arginine <=> Agmatine + CO2 (R00566, EC 4.1.1.19). Catalysed by arginine decarboxylase: speA (HPF16_0975).
(2) Agmatine => Putrescine. Reaction R01157. No gene is listed for this step.
(3) New starting compound: S-Adenosyl-L-methionine => S-Adenosylmethioninamine. Reaction R00178. No gene is listed for this step.
(4) S-Adenosylmethioninamine + Putrescine => Spermidine. S-Adenosylmethioninamine + Putrescine <=> 5'-Methylthioadenosine + Spermidine (R01920, EC 2.5.1.16). Catalysed by spermidine synthase: speE (HPF16_0528).

[Further reactions]
  (S)-1-Pyrroline-5-carboxylate <=> L-Proline. L-Proline + NADP+ <=> (S)-1-Pyrroline-5-carboxylate + NADPH + H+ (R01251, EC 1.5.1.2). Catalysed by pyrroline-5-carboxylate reductase: proC (HPF16_1098).
  (S)-1-Pyrroline-5-carboxylate <=> L-Proline. L-Proline + NAD+ <=> (S)-1-Pyrroline-5-carboxylate + NADH + H+ (R01248, EC 1.5.1.2). Catalysed by pyrroline-5-carboxylate reductase: proC.
  L-Arginine => L-Ornithine. L-Arginine + H2O <=> L-Ornithine + Urea (R00551, EC 3.5.3.1). Catalysed by arginase: rocF (HPF16_1434).
  4-Guanidinobutanamide => 4-Guanidinobutanoate. 4-Guanidinobutanamide + H2O <=> 4-Guanidinobutanoate + Ammonia (R03180, EC 3.5.1.4). Catalysed by amidase: amiE (HPF16_0302).
  Agmatine => N-Carbamoylputrescine. Agmatine + H2O <=> N-Carbamoylputrescine + Ammonia (R01416, EC 3.5.3.12). Catalysed by agmatine deiminase: HPF16_1274.
  N-Carbamoylputrescine => Putrescine. N-Carbamoylputrescine + H2O <=> Putrescine + CO2 + Ammonia (R01152, EC 3.5.1.53). Catalysed by N-carbamoylputrescine amidase: HPF16_0604.
  Carboxyspermidine => Spermidine. Carboxyspermidine <=> Spermidine + CO2 (R09081, EC 4.1.1.96). Catalysed by carboxynorspermidine decarboxylase: nspC (HPF16_0018).
  N1-[(S)-3-amino-3-carboxypropyl]agmatine => N1-(3-Aminopropyl)agmatine. N1-[(S)-3-amino-3-carboxypropyl]agmatine <=> N1-(3-Aminopropyl)agmatine + CO2 (R13284, EC 4.1.1.127). Catalysed by carboxyaminopropylagmatine decarboxylase: nspC.
  L-Glutamate 5-semialdehyde => L-Glutamate. L-Glutamate 5-semialdehyde + NAD+ + H2O <=> L-Glutamate + NADH + H+ (R00245, EC 1.2.1.88). Catalysed by RHH-type transcriptional regulator, proline utilization regulon repressor / proline dehydrogenase / delta 1-pyrroline-5-carboxylate dehydrogenase: putA.
  (S)-1-Pyrroline-5-carboxylate => L-Glutamate. (S)-1-Pyrroline-5-carboxylate + NAD+ + 2 H2O <=> L-Glutamate + NADH + H+ (R00707, EC 1.2.1.88). Catalysed by RHH-type transcriptional regulator, proline utilization regulon repressor / proline dehydrogenase / delta 1-pyrroline-5-carboxylate dehydrogenase: putA.
  L-1-Pyrroline-3-hydroxy-5-carboxylate => Hydroxyproline. Hydroxyproline + NAD+ <=> L-1-Pyrroline-3-hydroxy-5-carboxylate + NADH + H+ (R03291, EC 1.5.1.2). Catalysed by pyrroline-5-carboxylate reductase: proC.
  L-1-Pyrroline-3-hydroxy-5-carboxylate => Hydroxyproline. Hydroxyproline + NADP+ <=> L-1-Pyrroline-3-hydroxy-5-carboxylate + NADPH + H+ (R03293, EC 1.5.1.2). Catalysed by pyrroline-5-carboxylate reductase: proC.
  L-4-Hydroxyglutamate semialdehyde => L-erythro-4-Hydroxyglutamate. L-erythro-4-Hydroxyglutamate + NADH + H+ <=> L-4-Hydroxyglutamate semialdehyde + NAD+ + H2O (R05051, EC 1.2.1.88). Catalysed by RHH-type transcriptional regulator, proline utilization regulon repressor / proline dehydrogenase / delta 1-pyrroline-5-carboxylate dehydrogenase: putA.
  L-erythro-4-Hydroxyglutamate => (4R)-4-Hydroxy-2-oxoglutarate. L-erythro-4-Hydroxyglutamate + 2-Oxoglutarate <=> (4R)-4-Hydroxy-2-oxoglutarate + L-Glutamate (R05052, EC 2.6.1.1). Catalysed by aspartate aminotransferase: aspB (HPF16_0679).
  L-1-Pyrroline-3-hydroxy-5-carboxylate => L-erythro-4-Hydroxyglutamate. L-1-Pyrroline-3-hydroxy-5-carboxylate + NAD+ + 2 H2O <=> L-erythro-4-Hydroxyglutamate + NADH + H+ (R04444, EC 1.2.1.88). Catalysed by RHH-type transcriptional regulator, proline utilization regulon repressor / proline dehydrogenase / delta 1-pyrroline-5-carboxylate dehydrogenase: putA.
  L-1-Pyrroline-3-hydroxy-5-carboxylate => L-erythro-4-Hydroxyglutamate. L-1-Pyrroline-3-hydroxy-5-carboxylate + NADP+ + 2 H2O <=> L-erythro-4-Hydroxyglutamate + NADPH + H+ (R04445, EC 1.2.1.88). Catalysed by RHH-type transcriptional regulator, proline utilization regulon repressor / proline dehydrogenase / delta 1-pyrroline-5-carboxylate dehydrogenase: putA.
  Carboxynorspermidine => Norspermidine. Carboxynorspermidine <=> Norspermidine + CO2 (R09082, EC 4.1.1.96). Catalysed by carboxynorspermidine decarboxylase: nspC.

This pathway is Arginine and proline metabolism - Helicobacter pylori F16.
KEGG pathway hef00330
Class: Metabolism > Amino acid metabolism

[Modules complete in this genome]
  Proline degradation, proline => glutamate (M00970)
